# Biosynthesis of amino acids - Chitinophaga pendula
KEGG pathway chf01230
Organism: Chitinophaga pendula (Prokaryotes > Bacteria > Bacteroidota > Chitinophaga)
The steps and any description are KEGG's general ones. This genome's genes are matched to them by orthology.
Only part of this genome's gene assignments is listed here.
Class: Pathway map

This map presents a modular architecture of the biosynthesis pathways of twenty amino acids, which may be viewed as consisting of the core part and its extensions. The core part is the KEGG module for conversion of three-carbon compounds from glyceraldehyde-3P to pyruvate, together with the pathways around serine and glycine. This KEGG module is the most conserved one in the KEGG MODULE database and is found in almost all the completely sequenced genomes. The extensions are the pathways containing the reaction modules RM001, RM033, RM032, and RM002 for biosynthesis of branched-chain amino acids (left) and basic amino acids (bottom), and the pathways for biosynthesis of histidine and aromatic amino acids (top right). It is interesting to note that the so-called essential amino acids that cannot be synthesized in human and other organisms generally appear in these extensions. Furthermore, the bottom extension of basic amino acids appears to be most divergent containing multiple pathways for lysine biosynthesis and multiple gene sets for arginine biosynthesis.

[Valine/isoleucine biosynthesis, pyruvate => valine / 2-oxobutanoate => isoleucine (module M00019, complete in this genome)]
1. Pyruvate => (S)-2-Acetolactate. (S)-2-Acetolactate + CO2 <=> 2 Pyruvate (R00226, EC 2.2.1.6). Catalysed by acetolactate synthase I/II/III large subunit: ilvB (KTO58_17425), KTO58_25260; acetolactate synthase I/III small subunit: ilvN (KTO58_17420).
2. (S)-2-Acetolactate <=> 3-Hydroxy-3-methyl-2-oxobutanoic acid (R05071, EC 1.1.1.86). Catalysed by ketol-acid reductoisomerase: ilvC (KTO58_17415).
3. 3-Hydroxy-3-methyl-2-oxobutanoic acid => (R)-2,3-Dihydroxy-3-methylbutanoate. (R)-2,3-Dihydroxy-3-methylbutanoate + NADP+ <=> 3-Hydroxy-3-methyl-2-oxobutanoic acid + NADPH + H+ (R04440, EC 1.1.1.86). Catalysed by ketol-acid reductoisomerase: ilvC.
Alternative to steps 2-3: (S)-2-Acetolactate => (R)-2,3-Dihydroxy-3-methylbutanoate. (R)-2,3-Dihydroxy-3-methylbutanoate + NADP+ <=> (S)-2-Acetolactate + NADPH + H+ (R04439, EC 1.1.1.86). Catalysed by ketol-acid reductoisomerase: ilvC.
4. (R)-2,3-Dihydroxy-3-methylbutanoate => 3-Methyl-2-oxobutanoic acid. (R)-2,3-Dihydroxy-3-methylbutanoate <=> 3-Methyl-2-oxobutanoic acid + H2O (R04441, EC 4.2.1.9). Catalysed by dihydroxy-acid dehydratase: ilvD (KTO58_17430).
5. 3-Methyl-2-oxobutanoic acid <=> L-Valine. L-Valine + 2-Oxoglutarate <=> 3-Methyl-2-oxobutanoic acid + L-Glutamate (R01214, EC 2.6.1.42). Catalysed by branched-chain amino acid aminotransferase: KTO58_17435, KTO58_18730.
6. New starting compound: 2-Oxobutanoate => (S)-2-Aceto-2-hydroxybutanoate. Pyruvate + 2-Oxobutanoate <=> (S)-2-Aceto-2-hydroxybutanoate + CO2 (R08648, EC 2.2.1.6). Catalysed by acetolactate synthase I/II/III large subunit: ilvB, KTO58_25260; acetolactate synthase I/III small subunit: ilvN.
7. (S)-2-Aceto-2-hydroxybutanoate <=> (R)-3-Hydroxy-3-methyl-2-oxopentanoate (R05069, EC 1.1.1.86). Catalysed by ketol-acid reductoisomerase: ilvC.
8. (R)-3-Hydroxy-3-methyl-2-oxopentanoate => (R)-2,3-Dihydroxy-3-methylpentanoate. (R)-2,3-Dihydroxy-3-methylpentanoate + NADP+ <=> (R)-3-Hydroxy-3-methyl-2-oxopentanoate + NADPH + H+ (R05068, EC 1.1.1.86). Catalysed by ketol-acid reductoisomerase: ilvC.
9. (R)-2,3-Dihydroxy-3-methylpentanoate => (S)-3-Methyl-2-oxopentanoic acid. (R)-2,3-Dihydroxy-3-methylpentanoate <=> (S)-3-Methyl-2-oxopentanoic acid + H2O (R05070, EC 4.2.1.9). Catalysed by dihydroxy-acid dehydratase: ilvD.
10. (S)-3-Methyl-2-oxopentanoic acid <=> L-Isoleucine. L-Isoleucine + 2-Oxoglutarate <=> (S)-3-Methyl-2-oxopentanoic acid + L-Glutamate (R02199, EC 2.6.1.42). Catalysed by branched-chain amino acid aminotransferase: KTO58_17435, KTO58_18730.

[Lysine biosynthesis, DAP aminotransferase pathway, aspartate => lysine (module M00527, complete in this genome)]
1. L-Aspartate => 4-Phospho-L-aspartate. ATP + L-Aspartate <=> ADP + 4-Phospho-L-aspartate (R00480, EC 2.7.2.4). Catalysed by aspartate kinase: KTO58_00810, KTO58_06270, KTO58_15510; bifunctional aspartokinase / homoserine dehydrogenase 1: thrA (KTO58_06150).
2. 4-Phospho-L-aspartate => L-Aspartate 4-semialdehyde. L-Aspartate 4-semialdehyde + Orthophosphate + NADP+ <=> 4-Phospho-L-aspartate + NADPH + H+ (R02291, EC 1.2.1.11). Catalysed by aspartate-semialdehyde dehydrogenase: KTO58_25060.
3. L-Aspartate 4-semialdehyde => (2S,4S)-4-Hydroxy-2,3,4,5-tetrahydrodipicolinate. L-Aspartate 4-semialdehyde + Pyruvate <=> (2S,4S)-4-Hydroxy-2,3,4,5-tetrahydrodipicolinate + H2O (R10147, EC 4.3.3.7). Catalysed by 4-hydroxy-tetrahydrodipicolinate synthase: dapA (KTO58_01470), KTO58_05205.
4. (2S,4S)-4-Hydroxy-2,3,4,5-tetrahydrodipicolinate => 2,3,4,5-Tetrahydrodipicolinate. 2,3,4,5-Tetrahydrodipicolinate + NAD+ + H2O <=> (2S,4S)-4-Hydroxy-2,3,4,5-tetrahydrodipicolinate + NADH + H+ (R04198, EC 1.17.1.8). Catalysed by 4-hydroxy-tetrahydrodipicolinate reductase: dapB (KTO58_16685). Alternatively: 2,3,4,5-Tetrahydrodipicolinate + NADP+ + H2O <=> (2S,4S)-4-Hydroxy-2,3,4,5-tetrahydrodipicolinate + NADPH + H+ (R04199, EC 1.17.1.8). Catalysed by 4-hydroxy-tetrahydrodipicolinate reductase: dapB.
5. 2,3,4,5-Tetrahydrodipicolinate => LL-2,6-Diaminoheptanedioate. LL-2,6-Diaminoheptanedioate + 2-Oxoglutarate <=> 2,3,4,5-Tetrahydrodipicolinate + L-Glutamate + H2O (R07613, EC 2.6.1.83). Catalysed by LL-diaminopimelate aminotransferase: KTO58_17330.
6. LL-2,6-Diaminoheptanedioate <=> meso-2,6-Diaminoheptanedioate (R02735, EC 5.1.1.7). Catalysed by diaminopimelate epimerase: dapF (KTO58_12345).
7. meso-2,6-Diaminoheptanedioate => L-Lysine. meso-2,6-Diaminoheptanedioate <=> L-Lysine + CO2 (R00451, EC 4.1.1.20). Catalysed by diaminopimelate decarboxylase: lysA (KTO58_20595).

[Histidine biosynthesis, PRPP => histidine (module M00026, complete in this genome)]
1. 5-Phospho-alpha-D-ribose 1-diphosphate => 1-(5-Phospho-D-ribosyl)-ATP. 1-(5-Phospho-D-ribosyl)-ATP + Diphosphate <=> ATP + 5-Phospho-alpha-D-ribose 1-diphosphate (R01071, EC 2.4.2.17). Catalysed by ATP phosphoribosyltransferase: KTO58_17975.
2. 1-(5-Phospho-D-ribosyl)-ATP => Phosphoribosyl-AMP. 1-(5-Phospho-D-ribosyl)-ATP + H2O <=> Phosphoribosyl-AMP + Diphosphate (R04035, EC 3.6.1.31). Catalysed by phosphoribosyl-AMP cyclohydrolase / phosphoribosyl-ATP pyrophosphohydrolase: KTO58_17905.
3. Phosphoribosyl-AMP => 5-(5-Phospho-D-ribosylaminoformimino)-1-(5-phosphoribosyl)-imidazole-4-carboxamide. Phosphoribosyl-AMP + H2O <=> 5-(5-Phospho-D-ribosylaminoformimino)-1-(5-phosphoribosyl)-imidazole-4-carboxamide (R04037, EC 3.5.4.19). Catalysed by phosphoribosyl-AMP cyclohydrolase / phosphoribosyl-ATP pyrophosphohydrolase: KTO58_17905.
4. 5-(5-Phospho-D-ribosylaminoformimino)-1-(5-phosphoribosyl)-imidazole-4-carboxamide <=> N-(5'-Phospho-D-1'-ribulosylformimino)-5-amino-1-(5''-phospho-D-ribosyl)-4-imidazolecarboxamide (R04640, EC 5.3.1.16). Catalysed by phosphoribosylformimino-5-aminoimidazole carboxamide ribotide isomerase: hisA (KTO58_17915).
5. N-(5'-Phospho-D-1'-ribulosylformimino)-5-amino-1-(5''-phospho-D-ribosyl)-4-imidazolecarboxamide => D-erythro-1-(Imidazol-4-yl)glycerol 3-phosphate. N-(5'-Phospho-D-1'-ribulosylformimino)-5-amino-1-(5''-phospho-D-ribosyl)-4-imidazolecarboxamide + L-Glutamine <=> D-erythro-1-(Imidazol-4-yl)glycerol 3-phosphate + 1-(5'-Phosphoribosyl)-5-amino-4-imidazolecarboxamide + L-Glutamate (R04558, EC 4.3.2.10). Catalysed by imidazole glycerol-phosphate synthase subunit HisF: hisF (KTO58_17910); imidazole glycerol-phosphate synthase subunit HisH: hisH (KTO58_17920).
6. D-erythro-1-(Imidazol-4-yl)glycerol 3-phosphate => 3-(Imidazol-4-yl)-2-oxopropyl phosphate. D-erythro-1-(Imidazol-4-yl)glycerol 3-phosphate <=> 3-(Imidazol-4-yl)-2-oxopropyl phosphate + H2O (R03457, EC 4.2.1.19). Catalysed by imidazoleglycerol-phosphate dehydratase / histidinol-phosphatase: hisB (KTO58_17960).
7. 3-(Imidazol-4-yl)-2-oxopropyl phosphate => L-Histidinol phosphate. L-Histidinol phosphate + 2-Oxoglutarate <=> 3-(Imidazol-4-yl)-2-oxopropyl phosphate + L-Glutamate (R03243, EC 2.6.1.9). Catalysed by histidinol-phosphate aminotransferase: hisC (KTO58_17965).
8. L-Histidinol phosphate => L-Histidinol. L-Histidinol phosphate + H2O <=> L-Histidinol + Orthophosphate (R03013, EC 3.1.3.15). Catalysed by imidazoleglycerol-phosphate dehydratase / histidinol-phosphatase: hisB.
9. L-Histidinol => L-Histidinal. L-Histidinol + NAD+ <=> L-Histidinal + NADH + H+ (R03012, EC 1.1.1.23). Catalysed by histidinol dehydrogenase: hisD (KTO58_17970).
10. L-Histidinal => L-Histidine. L-Histidinal + H2O + NAD+ <=> L-Histidine + NADH + H+ (R01163, EC 1.1.1.23). Catalysed by histidinol dehydrogenase: hisD.

[Tryptophan biosynthesis, chorismate => tryptophan (module M00023, complete in this genome)]
1. Chorismate => Anthranilate. Chorismate + Ammonia <=> Anthranilate + Pyruvate + H2O (R00985, EC 4.1.3.27). Catalysed by anthranilate synthase component I: KTO58_17955; anthranilate synthase component II: KTO58_17950. Alternatively: Chorismate + L-Glutamine <=> Anthranilate + Pyruvate + L-Glutamate (R00986, EC 4.1.3.27). Catalysed by anthranilate synthase component I: KTO58_17955; anthranilate synthase component II: KTO58_17950.
2. Anthranilate => N-(5-Phospho-D-ribosyl)anthranilate. N-(5-Phospho-D-ribosyl)anthranilate + Diphosphate <=> Anthranilate + 5-Phospho-alpha-D-ribose 1-diphosphate (R01073, EC 2.4.2.18). Catalysed by anthranilate phosphoribosyltransferase: trpD (KTO58_17945).
3. N-(5-Phospho-D-ribosyl)anthranilate <=> 1-(2-Carboxyphenylamino)-1-deoxy-D-ribulose 5-phosphate (R03509, EC 5.3.1.24). Catalysed by phosphoribosylanthranilate isomerase: KTO58_17935.
4. 1-(2-Carboxyphenylamino)-1-deoxy-D-ribulose 5-phosphate => Indoleglycerol phosphate. 1-(2-Carboxyphenylamino)-1-deoxy-D-ribulose 5-phosphate <=> Indoleglycerol phosphate + CO2 + H2O (R03508, EC 4.1.1.48). Catalysed by indole-3-glycerol phosphate synthase: trpC (KTO58_17940).
5. Indoleglycerol phosphate => L-Tryptophan. L-Serine + Indoleglycerol phosphate <=> L-Tryptophan + D-Glyceraldehyde 3-phosphate + H2O (R02722, EC 4.2.1.20). Catalysed by tryptophan synthase alpha chain: trpA (KTO58_17925); tryptophan synthase beta chain: trpB (KTO58_17930).

[Glycolysis, core module involving three-carbon compounds (module M00002, complete in this genome)]
1. Glycerone phosphate <=> D-Glyceraldehyde 3-phosphate. D-Glyceraldehyde 3-phosphate <=> Glycerone phosphate (R01015, EC 5.3.1.1). Catalysed by triosephosphate isomerase (TIM): tpiA (KTO58_04295).
2. D-Glyceraldehyde 3-phosphate <=> 3-Phospho-D-glyceroyl phosphate. D-Glyceraldehyde 3-phosphate + Orthophosphate + NAD+ <=> 3-Phospho-D-glyceroyl phosphate + NADH + H+ (R01061, EC 1.2.1.12). Catalysed by glyceraldehyde 3-phosphate dehydrogenase (phosphorylating): gap (KTO58_02840), gap (KTO58_20665).
3. 3-Phospho-D-glyceroyl phosphate <=> 3-Phospho-D-glycerate. ATP + 3-Phospho-D-glycerate <=> ADP + 3-Phospho-D-glyceroyl phosphate (R01512, EC 2.7.2.3). Catalysed by phosphoglycerate kinase: KTO58_20660.
4. 3-Phospho-D-glycerate <=> 2-Phospho-D-glycerate. 2-Phospho-D-glycerate <=> 3-Phospho-D-glycerate (R01518, EC 5.4.2.12). Catalysed by 2,3-bisphosphoglycerate-independent phosphoglycerate mutase: gpmI (KTO58_25465).
5. 2-Phospho-D-glycerate <=> Phosphoenolpyruvate. 2-Phospho-D-glycerate <=> Phosphoenolpyruvate + H2O (R00658, EC 4.2.1.11). Catalysed by enolase 1/2/3: eno (KTO58_21565).
6. Phosphoenolpyruvate => Pyruvate. ATP + Pyruvate <=> ADP + Phosphoenolpyruvate (R00200, EC 2.7.1.40). Catalysed by pyruvate kinase: pyk (KTO58_16035).

[Threonine biosynthesis, aspartate => homoserine => threonine (module M00018, complete in this genome)]
1. L-Aspartate => 4-Phospho-L-aspartate. Reaction R00480 (KTO58_00810, KTO58_06270, KTO58_15510, thrA), as in step 1 of module M00527.
2. 4-Phospho-L-aspartate => L-Aspartate 4-semialdehyde. Reaction R02291 (KTO58_25060), as in step 2 of module M00527.
3. L-Aspartate 4-semialdehyde => L-Homoserine. L-Homoserine + NAD+ <=> L-Aspartate 4-semialdehyde + NADH + H+ (R01773, EC 1.1.1.3). Catalysed by homoserine dehydrogenase: KTO58_17130; bifunctional aspartokinase / homoserine dehydrogenase 1: thrA. Alternatively: L-Homoserine + NADP+ <=> L-Aspartate 4-semialdehyde + NADPH + H+ (R01775, EC 1.1.1.3). Catalysed by homoserine dehydrogenase: KTO58_17130; bifunctional aspartokinase / homoserine dehydrogenase 1: thrA.
4. L-Homoserine => O-Phospho-L-homoserine. ATP + L-Homoserine <=> ADP + O-Phospho-L-homoserine (R01771, EC 2.7.1.39). Catalysed by homoserine kinase: KTO58_06145.
5. O-Phospho-L-homoserine => L-Threonine. O-Phospho-L-homoserine + H2O <=> L-Threonine + Orthophosphate (R01466, EC 4.2.3.1). Catalysed by threonine synthase: thrC (KTO58_06140).

[Pentose phosphate pathway, non-oxidative phase, fructose-6P => ribose-5P (module M00007, complete in this genome)]
1. D-Fructose 6-phosphate + D-Glyceraldehyde 3-phosphate <=> D-Erythrose 4-phosphate + D-Xylulose 5-phosphate (R01067, EC 2.2.1.1). Catalysed by transketolase: KTO58_25870, KTO58_26690.
2. D-Erythrose 4-phosphate + D-Fructose 6-phosphate <=> Sedoheptulose 7-phosphate + D-Glyceraldehyde 3-phosphate. Sedoheptulose 7-phosphate + D-Glyceraldehyde 3-phosphate <=> D-Erythrose 4-phosphate + D-Fructose 6-phosphate (R08575, EC 2.2.1.2). Catalysed by transaldolase: fsa (KTO58_18260).
3. Sedoheptulose 7-phosphate + D-Glyceraldehyde 3-phosphate <=> D-Ribose 5-phosphate + D-Xylulose 5-phosphate (R01641, EC 2.2.1.1). Catalysed by transketolase: KTO58_25870, KTO58_26690.
4. D-Xylulose 5-phosphate <=> D-Ribulose 5-phosphate. D-Ribulose 5-phosphate <=> D-Xylulose 5-phosphate (R01529, EC 5.1.3.1). Catalysed by ribulose-phosphate 3-epimerase: rpe (KTO58_06130).
5. D-Ribulose 5-phosphate <=> D-Ribose 5-phosphate. D-Ribose 5-phosphate <=> D-Ribulose 5-phosphate (R01056, EC 5.3.1.6). Catalysed by ribose 5-phosphate isomerase A: rpiA (KTO58_23860); ribose 5-phosphate isomerase B: rpiB (KTO58_22450).

[Isoleucine biosynthesis, pyruvate => 2-oxobutanoate (module M00535, complete in this genome)]
1. Pyruvate => (R)-2-Methylmalate. Acetyl-CoA + Pyruvate + H2O <=> (R)-2-Methylmalate + CoA (R07399, EC 2.3.3.21). Catalysed by (R)-citramalate synthase: KTO58_11180.
2. (R)-2-Methylmalate => 2-Methylmaleate. (R)-2-Methylmalate <=> 2-Methylmaleate + H2O (R03896, EC 4.2.1.35). Catalysed by 3-isopropylmalate/(R)-2-methylmalate dehydratase large subunit: leuC (KTO58_11170), leuC (KTO58_16920); 3-isopropylmalate/(R)-2-methylmalate dehydratase small subunit: leuD (KTO58_11175), leuD (KTO58_16910).
3. 2-Methylmaleate => D-erythro-3-Methylmalate. 2-Methylmaleate + H2O <=> D-erythro-3-Methylmalate (R03898, EC 4.2.1.35). Catalysed by 3-isopropylmalate/(R)-2-methylmalate dehydratase large subunit: leuC; 3-isopropylmalate/(R)-2-methylmalate dehydratase small subunit: leuD.
4. D-erythro-3-Methylmalate => 2-Oxobutanoate. 2-Oxobutanoate + CO2 + NADH + H+ <=> D-erythro-3-Methylmalate + NAD+ (R00994, EC 1.1.1.85). Catalysed by 3-isopropylmalate dehydrogenase: leuB (KTO58_11185), leuB (KTO58_16905).

[Citrate cycle, first carbon oxidation, oxaloacetate => 2-oxoglutarate (module M00010, complete in this genome)]
1. Oxaloacetate + Acetyl-CoA => Citrate. Citrate + CoA <=> Acetyl-CoA + H2O + Oxaloacetate (R00351, EC 2.3.3.1). Catalysed by citrate synthase: KTO58_00465.
2. Citrate => Isocitrate. Citrate <=> cis-Aconitate + H2O (R01325, EC 4.2.1.3). Catalysed by aconitate hydratase: KTO58_16755. Then: Isocitrate <=> cis-Aconitate + H2O (R01900, EC 4.2.1.3). Catalysed by aconitate hydratase: KTO58_16755. Alternatively: Citrate <=> Isocitrate (R01324, EC 4.2.1.3). Catalysed by aconitate hydratase: KTO58_16755.
3. Isocitrate => 2-Oxoglutarate. Isocitrate + NADP+ <=> Oxalosuccinate + NADPH + H+ (R01899, EC 1.1.1.42). Catalysed by isocitrate dehydrogenase: KTO58_01810, icd (KTO58_01815). Then: Oxalosuccinate <=> 2-Oxoglutarate + CO2 (R00268, EC 1.1.1.42). Catalysed by isocitrate dehydrogenase: KTO58_01810, icd. Alternatively: Isocitrate + NADP+ <=> 2-Oxoglutarate + CO2 + NADPH + H+ (R00267, EC 1.1.1.42). Catalysed by isocitrate dehydrogenase: KTO58_01810, icd.

[Proline biosynthesis, glutamate => proline (module M00015, complete in this genome)]
1. L-Glutamate => L-Glutamyl 5-phosphate. ATP + L-Glutamate <=> ADP + L-Glutamyl 5-phosphate (R00239, EC 2.7.2.11). Catalysed by glutamate 5-kinase: proB (KTO58_01095).
2. L-Glutamyl 5-phosphate => L-Glutamate 5-semialdehyde. L-Glutamate 5-semialdehyde + Orthophosphate + NADP+ <=> L-Glutamyl 5-phosphate + NADPH + H+ (R03313, EC 1.2.1.41). Catalysed by glutamate-5-semialdehyde dehydrogenase: KTO58_01100.
3. L-Glutamate 5-semialdehyde => (S)-1-Pyrroline-5-carboxylate. L-Glutamate 5-semialdehyde <=> (S)-1-Pyrroline-5-carboxylate + H2O (R03314). Non-enzymatic.
4. (S)-1-Pyrroline-5-carboxylate => L-Proline. L-Proline + NADP+ <=> (S)-1-Pyrroline-5-carboxylate + NADPH + H+ (R01251, EC 1.5.1.2). Catalysed by pyrroline-5-carboxylate reductase: proC (KTO58_24320).

[Lysine biosynthesis, succinyl-DAP pathway, aspartate => lysine (module M00016, partly present)]
1. L-Aspartate => 4-Phospho-L-aspartate. Reaction R00480 (KTO58_00810, KTO58_06270, KTO58_15510, thrA), as in step 1 of module M00527.
2. 4-Phospho-L-aspartate => L-Aspartate 4-semialdehyde. Reaction R02291 (KTO58_25060), as in step 2 of module M00527.
3. L-Aspartate 4-semialdehyde => (2S,4S)-4-Hydroxy-2,3,4,5-tetrahydrodipicolinate. Reaction R10147 (dapA, KTO58_05205), as in step 3 of module M00527.
4. (2S,4S)-4-Hydroxy-2,3,4,5-tetrahydrodipicolinate => 2,3,4,5-Tetrahydrodipicolinate. Reaction R04198 (dapB), as in step 4 of module M00527. Alternatively: Reaction R04199 (dapB), as in step 4 of module M00527.
5. 2,3,4,5-Tetrahydrodipicolinate => N-Succinyl-2-L-amino-6-oxoheptanedioate. Succinyl-CoA + 2,3,4,5-Tetrahydrodipicolinate + H2O <=> CoA + N-Succinyl-2-L-amino-6-oxoheptanedioate (R04365, EC 2.3.1.117). Catalysed by 2,3,4,5-tetrahydropyridine-2,6-dicarboxylate N-succinyltransferase: KTO58_14905.
6. N-Succinyl-2-L-amino-6-oxoheptanedioate => N-Succinyl-LL-2,6-diaminoheptanedioate. N-Succinyl-LL-2,6-diaminoheptanedioate + 2-Oxoglutarate <=> N-Succinyl-2-L-amino-6-oxoheptanedioate + L-Glutamate (R04475, EC 2.6.1.17). Catalysed by acetylornithine/N-succinyldiaminopimelate aminotransferase: KTO58_02160.
7. N-Succinyl-LL-2,6-diaminoheptanedioate => LL-2,6-Diaminoheptanedioate. Reaction R02734.
8. LL-2,6-Diaminoheptanedioate => meso-2,6-Diaminoheptanedioate. Reaction R02735 (dapF), as in step 6 of module M00527.
9. meso-2,6-Diaminoheptanedioate => L-Lysine. Reaction R00451 (lysA), as in step 7 of module M00527.

[Methionine biosynthesis, aspartate => homoserine => methionine (module M00017, partly present)]
1. L-Aspartate => 4-Phospho-L-aspartate. Reaction R00480 (KTO58_00810, KTO58_06270, KTO58_15510, thrA), as in step 1 of module M00527.
2. 4-Phospho-L-aspartate => L-Aspartate 4-semialdehyde. Reaction R02291 (KTO58_25060), as in step 2 of module M00527.
3. L-Aspartate 4-semialdehyde => L-Homoserine. Reaction R01773 (KTO58_17130, thrA), as in step 3 of module M00018. Alternatively: Reaction R01775 (KTO58_17130, thrA), as in step 3 of module M00018.
4. L-Homoserine => O-Succinyl-L-homoserine. Succinyl-CoA + L-Homoserine <=> CoA + O-Succinyl-L-homoserine (R01777, EC 2.3.1.46). Catalysed by homoserine O-acetyltransferase/O-succinyltransferase: metX (KTO58_08755).
5. O-Succinyl-L-homoserine => L-Cystathionine. Reaction R03260.
6. From the product of step 3: L-Homoserine => O-Phospho-L-homoserine. Reaction R01771 (KTO58_06145), as in step 4 of module M00018.
7. O-Phospho-L-homoserine => L-Cystathionine. Reaction R13363.
8. L-Cystathionine => L-Homocysteine. L-Cystathionine + H2O <=> L-Homocysteine + Ammonia + Pyruvate (R01286, EC 4.4.1.13). Catalysed by cysteine-S-conjugate beta-lyase: KTO58_07360, KTO58_17125, KTO58_25370.
9. L-Homocysteine => L-Methionine. 5-Methyltetrahydrofolate + L-Homocysteine <=> Tetrahydrofolate + L-Methionine (R00946, EC 2.1.1.13). Catalysed by 5-methyltetrahydrofolate--homocysteine methyltransferase: KTO58_23060, metH (KTO58_23065). Alternatively: 5-Methyltetrahydropteroyltri-L-glutamate + L-Homocysteine <=> Tetrahydropteroyltri-L-glutamate + L-Methionine (R04405, EC 2.1.1.14). Catalysed by 5-methyltetrahydropteroyltriglutamate--homocysteine methyltransferase: metE (KTO58_02525), metE (KTO58_11680).

[Arginine biosynthesis, glutamate => acetylcitrulline => arginine (module M00845, partly present)]
1. L-Glutamate => N-Acetyl-L-glutamate. Reaction R00259.
2. N-Acetyl-L-glutamate => N-Acetyl-L-glutamate 5-phosphate. ATP + N-Acetyl-L-glutamate <=> ADP + N-Acetyl-L-glutamate 5-phosphate (R02649, EC 2.7.2.8). Catalysed by acetylglutamate kinase: argB (KTO58_02170).
3. N-Acetyl-L-glutamate 5-phosphate => N-Acetyl-L-glutamate 5-semialdehyde. N-Acetyl-L-glutamate 5-semialdehyde + Orthophosphate + NADP+ <=> N-Acetyl-L-glutamate 5-phosphate + NADPH + H+ (R03443, EC 1.2.1.38). Catalysed by N-acetyl-gamma-glutamyl-phosphate reductase: argC (KTO58_02155).
4. N-Acetyl-L-glutamate 5-semialdehyde => N-Acetylornithine. N-Acetylornithine + 2-Oxoglutarate <=> N-Acetyl-L-glutamate 5-semialdehyde + L-Glutamate (R02283, EC 2.6.1.11). Catalysed by acetylornithine/N-succinyldiaminopimelate aminotransferase: KTO58_02160.
5. N-Acetylornithine + Carbamoyl phosphate => N-Acetyl-L-citrulline. Reaction R07245.
6. N-Acetyl-L-citrulline => L-Citrulline. N-Acetyl-L-citrulline + H2O <=> Acetate + L-Citrulline (R09107, EC 3.5.1.16). Catalysed by acetylornithine deacetylase: KTO58_02175.
7. L-Citrulline + L-Aspartate => N-(L-Arginino)succinate. ATP + L-Citrulline + L-Aspartate <=> AMP + Diphosphate + N-(L-Arginino)succinate (R01954, EC 6.3.4.5). Catalysed by argininosuccinate synthase: argG (KTO58_02150).
8. N-(L-Arginino)succinate => L-Arginine + Fumarate. N-(L-Arginino)succinate <=> Fumarate + L-Arginine (R01086, EC 4.3.2.1). Catalysed by argininosuccinate lyase: argH (KTO58_02180).

[Shikimate pathway, phosphoenolpyruvate + erythrose-4P => chorismate (module M00022, partly present)]
1. Phosphoenolpyruvate + D-Erythrose 4-phosphate => 2-Dehydro-3-deoxy-D-arabino-heptonate 7-phosphate. Reaction R01826.
2. 2-Dehydro-3-deoxy-D-arabino-heptonate 7-phosphate => 3-Dehydroquinate. 2-Dehydro-3-deoxy-D-arabino-heptonate 7-phosphate <=> 3-Dehydroquinate + Orthophosphate (R03083, EC 4.2.3.4). Catalysed by 3-dehydroquinate synthase: aroB (KTO58_17315), KTO58_27115.
3. 3-Dehydroquinate => 3-Dehydroshikimate. 3-Dehydroquinate <=> 3-Dehydroshikimate + H2O (R03084, EC 4.2.1.10). Catalysed by 3-dehydroquinate dehydratase II: aroQ (KTO58_15880).
4. 3-Dehydroshikimate => Shikimate. Reaction R02413.
5. Shikimate => Shikimate 3-phosphate. ATP + Shikimate <=> ADP + Shikimate 3-phosphate (R02412, EC 2.7.1.71). Catalysed by shikimate kinase: KTO58_03925.
6. Shikimate 3-phosphate => 5-O-(1-Carboxyvinyl)-3-phosphoshikimate. Phosphoenolpyruvate + Shikimate 3-phosphate <=> Orthophosphate + 5-O-(1-Carboxyvinyl)-3-phosphoshikimate (R03460, EC 2.5.1.19). Catalysed by 3-phosphoshikimate 1-carboxyvinyltransferase: aroA (KTO58_17310).
7. 5-O-(1-Carboxyvinyl)-3-phosphoshikimate => Chorismate. 5-O-(1-Carboxyvinyl)-3-phosphoshikimate <=> Chorismate + Orthophosphate (R01714, EC 4.2.3.5). Catalysed by chorismate synthase: KTO58_17305.

[Phenylalanine biosynthesis, chorismate => phenylpyruvate => phenylalanine (module M00024, partly present)]
1. Chorismate <=> Prephenate (R01715, EC 5.4.99.5). Catalysed by chorismate mutase: KTO58_17320.
2. Prephenate => Phenylpyruvate. Prephenate <=> Phenylpyruvate + H2O + CO2 (R01373, EC 4.2.1.51). Catalysed by prephenate dehydratase: KTO58_17335.
3. Phenylpyruvate => L-Phenylalanine. L-Phenylalanine + 2-Oxoglutarate <=> Phenylpyruvate + L-Glutamate (R00694, EC 2.6.1.1, 2.6.1.9). Catalysed by aspartate aminotransferase: KTO58_03995, KTO58_18510, KTO58_24520; histidinol-phosphate aminotransferase: hisC.

[Tyrosine biosynthesis, chorismate => HPP => tyrosine (module M00025, partly present)]
1. Chorismate => Prephenate. Reaction R01715 (KTO58_17320), as in step 1 of module M00024.
2. Prephenate => 3-(4-Hydroxyphenyl)pyruvate. Prephenate + NAD+ <=> 3-(4-Hydroxyphenyl)pyruvate + CO2 + NADH + H+ (R01728, EC 1.3.1.12). Catalysed by prephenate dehydrogenase: KTO58_17325.
3. 3-(4-Hydroxyphenyl)pyruvate => L-Tyrosine. L-Tyrosine + 2-Oxoglutarate <=> 3-(4-Hydroxyphenyl)pyruvate + L-Glutamate (R00734, EC 2.6.1.1, 2.6.1.9). Catalysed by aspartate aminotransferase: KTO58_03995, KTO58_18510, KTO58_24520; histidinol-phosphate aminotransferase: hisC.

[Serine biosynthesis, glycerate-3P => serine (module M00020, partly present)]
1. 3-Phospho-D-glycerate <=> 3-Phosphonooxypyruvate. 3-Phospho-D-glycerate + NAD+ <=> 3-Phosphonooxypyruvate + NADH + H+ (R01513, EC 1.1.1.95). Catalysed by D-3-phosphoglycerate dehydrogenase / 2-oxoglutarate reductase: serA (KTO58_09060), KTO58_21080.
2. 3-Phosphonooxypyruvate <=> O-Phospho-L-serine. O-Phospho-L-serine + 2-Oxoglutarate <=> 3-Phosphonooxypyruvate + L-Glutamate (R04173, EC 2.6.1.52). Catalysed by phosphoserine aminotransferase: serC (KTO58_21690).
3. O-Phospho-L-serine => L-Serine. Reaction R00582.

[Formaldehyde assimilation, ribulose monophosphate pathway (module M00345, partly present)]
1. D-Ribulose 5-phosphate + Formaldehyde <=> D-arabino-Hex-3-ulose 6-phosphate. Reaction R05338.
2. D-arabino-Hex-3-ulose 6-phosphate <=> D-Fructose 6-phosphate. Reaction R05339.
3. D-Fructose 6-phosphate <=> D-Fructose 1,6-bisphosphate. ATP + D-Fructose 6-phosphate <=> ADP + D-Fructose 1,6-bisphosphate (R00756, EC 2.7.1.11). Catalysed by 6-phosphofructokinase 1: pfkA (KTO58_16030).
4. D-Fructose 1,6-bisphosphate <=> D-Glyceraldehyde 3-phosphate. D-Fructose 1,6-bisphosphate <=> Glycerone phosphate + D-Glyceraldehyde 3-phosphate (R01068, EC 4.1.2.13). Catalysed by fructose-bisphosphate aldolase, class II: fbaA (KTO58_08315); fructose-bisphosphate aldolase, class I: KTO58_15655.

[Further reactions]
L-Threonine => 2-Oxobutanoate. L-Threonine <=> 2-Oxobutanoate + Ammonia (R00996, EC 4.3.1.19). Catalysed by threonine dehydratase: ilvA (KTO58_17410).
L-Methionine => S-Adenosyl-L-methionine. Orthophosphate + Diphosphate + S-Adenosyl-L-methionine <=> ATP + L-Methionine + H2O (R00177, EC 2.5.1.6). Catalysed by S-adenosylmethionine synthetase: metK (KTO58_08475).
N-Acetylornithine => L-Ornithine. N-Acetylornithine + H2O <=> Acetate + L-Ornithine (R00669, EC 3.5.1.16). Catalysed by acetylornithine deacetylase: KTO58_02175.
L-Arginine => L-Ornithine + Urea. L-Arginine + H2O <=> L-Ornithine + Urea (R00551, EC 3.5.3.1). Catalysed by arginase: KTO58_03855, KTO58_07315.
L-Arogenate => L-Phenylalanine. L-Arogenate <=> L-Phenylalanine + H2O + CO2 (R00691, EC 4.2.1.51). Catalysed by prephenate dehydratase: KTO58_17335.
L-Serine => O-Acetyl-L-serine. L-Serine + Acetyl-CoA <=> O-Acetyl-L-serine + CoA (R00586, EC 2.3.1.30). Catalysed by serine O-acetyltransferase: KTO58_16140, KTO58_20825.
L-Serine + L-Homocysteine => L-Cystathionine. L-Serine + L-Homocysteine <=> L-Cystathionine + H2O (R01290, EC 4.2.1.22). Catalysed by cystathionine beta-synthase: KTO58_08345.
D-Ribose 5-phosphate => 5-Phospho-alpha-D-ribose 1-diphosphate. ATP + D-Ribose 5-phosphate <=> AMP + 5-Phospho-alpha-D-ribose 1-diphosphate (R01049, EC 2.7.6.1). Catalysed by ribose-phosphate pyrophosphokinase: KTO58_19390.
Pyruvate => Oxaloacetate. ATP + Pyruvate + HCO3- <=> ADP + Orthophosphate + Oxaloacetate (R00344, EC 6.4.1.1). Catalysed by pyruvate carboxylase: KTO58_10305.
3-Methyl-2-oxobutanoic acid => alpha-Isopropylmalate. alpha-Isopropylmalate + CoA <=> Acetyl-CoA + 3-Methyl-2-oxobutanoic acid + H2O (R01213, EC 2.3.3.13). Catalysed by 2-isopropylmalate synthase: KTO58_16900.
alpha-Isopropylmalate => (2R,3S)-3-Isopropylmalate. (2R,3S)-3-Isopropylmalate <=> alpha-Isopropylmalate (R10170, EC 4.2.1.33). Catalysed by 3-isopropylmalate/(R)-2-methylmalate dehydratase large subunit: leuC; 3-isopropylmalate/(R)-2-methylmalate dehydratase small subunit: leuD.
(2R,3S)-3-Isopropylmalate => 4-Methyl-2-oxopentanoate. (2R,3S)-3-Isopropylmalate + NAD+ <=> 4-Methyl-2-oxopentanoate + CO2 + NADH + H+ (R10052, EC 1.1.1.85). Catalysed by 3-isopropylmalate dehydrogenase: leuB.
L-Aspartate <=> Oxaloacetate. L-Aspartate + 2-Oxoglutarate <=> Oxaloacetate + L-Glutamate (R00355, EC 2.6.1.1). Catalysed by aspartate aminotransferase: KTO58_03995, KTO58_18510, KTO58_24520.
L-Aspartate => L-Asparagine. ATP + L-Aspartate + L-Glutamine + H2O <=> AMP + Diphosphate + L-Asparagine + L-Glutamate (R00578, EC 6.3.5.4). Catalysed by asparagine synthase (glutamine-hydrolysing): asnB (KTO58_05835), asnB (KTO58_07870), asnB (KTO58_08615).
L-Glutamate => L-Glutamine. ATP + L-Glutamate + Ammonia <=> ADP + Orthophosphate + L-Glutamine (R00253, EC 6.3.1.2). Catalysed by glutamine synthetase: KTO58_11240, KTO58_18365.
L-Glutamine => L-Glutamate. 2 L-Glutamate + NADP+ <=> L-Glutamine + 2-Oxoglutarate + NADPH + H+ (R00114, EC 1.4.1.13). Catalysed by glutamate synthase (NADPH) large chain: gltB (KTO58_24030); glutamate synthase (NADPH) small chain: KTO58_24025.
L-Threonine <=> Glycine. L-Threonine <=> Glycine + Acetaldehyde (R00751, EC 4.1.2.48). Catalysed by threonine aldolase: KTO58_04085.
Glycine <=> L-Serine. 5,10-Methylenetetrahydrofolate + Glycine + H2O <=> Tetrahydrofolate + L-Serine (R00945, EC 2.1.2.1). Catalysed by glycine hydroxymethyltransferase: KTO58_27005.
L-Serine => Pyruvate. L-Serine <=> Pyruvate + Ammonia (R00220, EC 4.3.1.17, 4.3.1.19). Catalysed by L-serine dehydratase: KTO58_04065; threonine dehydratase: ilvA.
(S)-1-Pyrroline-5-carboxylate => L-Proline. L-Proline + NAD+ <=> (S)-1-Pyrroline-5-carboxylate + NADH + H+ (R01248, EC 1.5.1.2). Catalysed by pyrroline-5-carboxylate reductase: proC.
O-Acetyl-L-serine => S-Sulfo-L-cysteine. O-Acetyl-L-serine + Thiosulfate <=> S-Sulfo-L-cysteine + Acetate (R03132, EC 2.5.1.144). Catalysed by S-sulfo-L-cysteine synthase (O-acetyl-L-serine-dependent): cysM (KTO58_16145).
L-Histidinol => L-Histidine. L-Histidinol + 2 NAD+ + H2O <=> L-Histidine + 2 NADH + 2 H+ (R01158, EC 1.1.1.23). Catalysed by histidinol dehydrogenase: hisD.
L-Leucine <=> 4-Methyl-2-oxopentanoate. L-Leucine + 2-Oxoglutarate <=> 4-Methyl-2-oxopentanoate + L-Glutamate (R01090, EC 2.6.1.42). Catalysed by branched-chain amino acid aminotransferase: KTO58_17435, KTO58_18730.

[Modules complete in this genome]
Lysine biosynthesis, DAP aminotransferase pathway, aspartate => lysine (M00527)
Valine/isoleucine biosynthesis, pyruvate => valine / 2-oxobutanoate => isoleucine (M00019)
Tryptophan biosynthesis, chorismate => tryptophan (M00023)
Histidine biosynthesis, PRPP => histidine (M00026)
Citrate cycle, first carbon oxidation, oxaloacetate => 2-oxoglutarate (M00010)
Glycolysis, core module involving three-carbon compounds (M00002)
PRPP biosynthesis, ribose-5P => PRPP (M00005)
Pentose phosphate pathway, non-oxidative phase, fructose-6P => ribose-5P (M00007)
Proline biosynthesis, glutamate => proline (M00015)
Threonine biosynthesis, aspartate => homoserine => threonine (M00018)
Isoleucine biosynthesis, pyruvate => 2-oxobutanoate (M00535)
Isoleucine biosynthesis, threonine => 2-oxobutanoate => isoleucine (M00570)
Leucine biosynthesis, 2-oxoisovalerate => 2-oxoisocaproate (M00432)
